Bacillus anthracis str. Ames (ModelSEED/ProjectNotebooks): genome-scale metabolic model of Bacillus anthracis str. Ames
File Bacillus anthracis str. Ames.xml in the GitHub repository ModelSEED/ProjectNotebooks.

The model has 1395 reactions, 1191 metabolites and 1038 genes. Metabolites by compartment: cytosol 1071, extracellular space 120.
The model file names no subsystems; reactions are grouped by the subsystem or pathway that their identifiers have in BiGG, VMH, KEGG or MetaCyc, so a group may be only a fragment of its pathway.

Subsystems (reactions, genes):
- Reactions with no subsystem: 425, 296
- Transport: 150, 217
- Exchange and demand reactions: 121, 0
- Purine metabolism: 62, 50
- Pyrimidine metabolism: 61, 54
- Fatty acid biosynthesis: 32, 14
- Arginine and proline metabolism: 30, 32
- Cysteine and methionine metabolism: 26, 29
- Porphyrin and chlorophyll metabolism: 24, 25
- Glycine, serine and threonine metabolism: 23, 33
- Valine, leucine and isoleucine degradation: 22, 18
- Glycolysis / Gluconeogenesis: 22, 31
- Phenylalanine, tyrosine and tryptophan biosynthesis: 19, 19
- Fatty acid elongation: 18, 6
- Ubiquinone and other terpenoid-quinone biosynthesis: 17, 15
- Pentose phosphate pathway: 17, 19
- Alanine, aspartate and glutamate metabolism: 16, 27
- Folate biosynthesis: 15, 12
- Histidine metabolism: 15, 18
- Nicotinate and nicotinamide metabolism: 13, 14
- Terpenoid backbone biosynthesis: 13, 11
- Citrate cycle (TCA cycle): 12, 11
- Pantothenate and CoA biosynthesis: 12, 14
- Propanoate metabolism: 12, 11
- Valine, leucine and isoleucine biosynthesis: 10, 8
- Amino sugar and nucleotide sugar metabolism: 10, 13
- Glyoxylate and dicarboxylate metabolism: 9, 15
- Lysine biosynthesis: 9, 9
- One carbon pool by folate: 8, 6
- Riboflavin metabolism: 8, 5
- Thiamine metabolism: 8, 10
- Pyruvate metabolism: 7, 9
- Starch and sucrose metabolism: 6, 7
- Glycerophospholipid metabolism: 6, 7
- Inositol phosphate metabolism: 6, 5
- Streptomycin biosynthesis: 6, 7
- Peptidoglycan biosynthesis: 6, 7
- Vitamin B6 metabolism: 5, 5
- Galactose metabolism: 5, 7
- Phenylalanine metabolism: 5, 6
- Butanoate metabolism: 5, 6
- Tryptophan metabolism: 5, 5
- Lysine degradation: 4, 6
- Biotin metabolism: 4, 4
- Fructose and mannose metabolism: 4, 4
- Nitrogen metabolism: 4, 3
- Glycerolipid metabolism: 4, 7
- Fatty Acid Degradation: 4, 7
- Methane metabolism: 3, 4
- beta-Alanine metabolism: 3, 4
- Biosynthesis of siderophore group nonribosomal peptides: 3, 8
- superpathway of chorismate metabolism: 3, 3
- D-Glutamine and D-glutamate metabolism: 3, 4
- Pentose and glucuronate interconversions: 3, 6
- D-Alanine metabolism: 3, 5
- Phosphonate and phosphinate metabolism: 2, 2
- Carbon fixation in photosynthetic organisms: 2, 3
- Synthesis and degradation of ketone bodies: 2, 2
- Sulfur metabolism: 2, 2
- Taurine and hypotaurine metabolism: 2, 2
- Naphthalene degradation: 2, 3
- Aminobenzoate degradation: 2, 3
- Benzoate degradation: 2, 3
- aerobic respiration I (cytochrome c): 2, 8
- glycerol-3-phosphate to cytochrome bo oxidase electron transfer: 2, 1
- Ascorbate and aldarate metabolism: 2, 1
- long-chain fatty acid activation: 2, 4
- Lipoic acid metabolism: 1, 2
- acetoin degradation: 1, 4
- L-lysine biosynthesis I: 1, 1
- enterobacterial common antigen biosynthesis: 1, 1
- Tropane, piperidine and pyridine alkaloid biosynthesis: 1, 0
- rubber biosynthesis: 1, 1
- Styrene degradation: 1, 1
- molybdenum cofactor biosynthesis: 1, 4
- poly(ribitol phosphate) wall teichoic acid biosynthesis I (B. subtilis): 1, 2
- TCA cycle VII (acetate-producers): 1, 1
- ophiobolin F biosynthesis: 1, 2
- superpathway of histidine, purine, and pyrimidine biosynthesis: 1, 2
- pentose phosphate pathway (oxidative branch) I: 1, 1
- pyruvate fermentation to hexanol (engineered): 1, 2
- superoxide radicals degradation: 1, 3
- Glutathione metabolism: 1, 6
- superpathway of phospholipid biosynthesis I (bacteria): 1, 3
- S-adenosyl-L-methionine cycle I: 1, 1
- Carbon fixation pathways in prokaryotes: 1, 3
- sedoheptulose bisphosphate bypass: 1, 1
- ATP biosynthesis: 1, 12
- (aminomethyl)phosphonate degradation: 1, 2
- aminopropanol phosphate biosynthesis II: 1, 0
- glycerol degradation I: 1, 1
- 1,3-propanediol biosynthesis (engineered): 1, 1

Biomass reaction Biomass: 1.0725e-05 Phosphatidylglycerol dioctadecanoyl + 1.57353e-06 glycerol teichoic acid (n=45), linked, unsubstituted + 4.03551e-05 Co2+ + 5.37461e-06 Tetrahydrofolate + 4.2517e-05 fe3 + 6.66933e-06 ACP + 1.11259e-05 Dianteisoheptadecanoylphosphatidylglycerol + 3.04081e-06 FAD + 5.20996e-06 5-Methyltetrahydrofolate + 6.80272e-05 Cl- + 1.55164e-06 Anteisoheptadecanoyllipoteichoic acid (n=24), linked, glucose substituted + 6.33232e-06 Riboflavin + 6.6387e-06 Peptidoglycan polymer (n subunits) + 2.08988e-06 Anteisoheptadecanoyllipoteichoic acid (n=24), linked, D-alanine substituted + 8.40653e-07 glycerol teichoic acid (n=45), linked, glucose substituted + 3.11643e-06 CoA + 5.62873e-06 TPP + 3.39167e-06 2-Demethylmenaquinone 8 + 5.93754e-06 CDP + 3.27955e-06 Ubiquinone-8 + 1.13852e-06 glycerol teichoic acid (n=45), linked, D-ala substituted + 1.42401e-05 Bactoprenyl diphosphate + 2.48016e-05 Sulfate + 2.08063e-06 Stearoyllipoteichoic acid (n=24), linked, D-alanine substituted + 5.9673e-06 S-Adenosyl-L-methionine + 6.88137e-06 AMP + 5.39898e-06 GDP + 1.50789e-06 Calomide + 1.38621e-06 Stearoyllipoteichoic acid (n=24), linked, N-acetyl-D-glucosamine + 3.32535e-06 Menaquinone 8 + 2.08988e-06 Isoheptadecanoyllipoteichoic acid (n=24), linked, D-alanine substituted + 5.0551e-06 10-Formyltetrahydrofolate + 1.15902e-05 Diisoheptadecanoylphosphatidylethanolamine + 1.11259e-05 Diisoheptadecanoylphosphatidylglycerol + 9.86497e-07 tcam + 3.21316e-06 NADP + 1.54653e-06 Stearoyllipoteichoic acid (n=24), linked, glucose substituted + 4.329e-05 Mn2+ + 5.95238e-05 Ca2+ + 0.05 mRNA + 1.60875e-05 Spermidine + 5.92698e-06 Anteisoheptadecanoylcardiolipin (B. subtilis) + 1.15902e-05 Dianteisoheptadecanoylphosphatidylethanolamine + 1.35281e-05 PPi + 2.84803e-06 Stearoyllipoteichoic acid (n=24), linked, unsubstituted + 1.11557e-05 phosphatidylethanolamine dioctadecanoyl + 6.10501e-05 K+ + 7.39426e-06 CMP + 1.55164e-06 Isoheptadecanoyllipoteichoic acid (n=24), linked, glucose substituted + 2.8654e-06 Isoheptadecanoyllipoteichoic acid (n=24), linked, unsubstituted + 1.39031e-06 Isoheptadecanoyllipoteichoic acid (n=24), linked, N-acetyl-D-glucosamine + 3.5966e-06 NAD + 40 H2O + 4.57875e-06 GTP + 40 ATP + 9.67867e-06 Pyridoxal phosphate + 3.663e-05 Zn2+ + 9.92063e-05 Mg + 4.96032e-06 CTP + 3.77929e-05 Cu2+ + 0.025 DNA + 5.92698e-06 Isoheptadecanoylcardiolipin (B. subtilis) + 2.8654e-06 Anteisoheptadecanoyllipoteichoic acid (n=24), linked, unsubstituted + 0.5 Protein + 4.2517e-05 Fe2+ + 1.39031e-06 Anteisoheptadecanoyllipoteichoic acid (n=24), linked, N-acetyl-D-glucosamine + 6.57722e-06 GMP + 5.69995e-06 Stearoylcardiolipin (B. subtilis) => 6.66933e-06 apo-ACP + 1.01914e-05 Peptidoglycan polymer (n-1 subunits) + 40 H+ + 1.50789e-06 Cobinamide + 40 Phosphate + 40 ADP + 1.50789e-06 Dimethylbenzimidazole + Biomass